GCF_001421905 (apachecolab/GEM-Generation-Pipeline): Fatty Acid Degradation
Organism: an organism or community that the file does not name
6 reactions and 6 genes.
The model file names no subsystems; reactions are grouped by the subsystem or pathway that their identifiers have in BiGG, VMH, KEGG or MetaCyc, so a group may be only a fragment of its pathway.

1. Acyl-CoA dehydrogenase (butanoyl-CoA) (ACOAD1), EC 1.3.1.44, 1.3.1.9, 1.3.99.2
   Crotonoyl-CoA + H+ + NADH => Butanoyl-CoA + NAD+  (cytosol)
   Genes: WP_056139032.1 or WP_056144384.1
   KEGG R01171; MetaNetX MNXR95305

2. Acyl-CoA dehydrogenase (hexanoyl-CoA) (ACOAD2), EC 1.3.1.44
   H+ + Trans-Hex-2-enoyl-CoA + NADH <=> Hexanoyl-CoA (n-C6:0CoA) + NAD+  (cytosol)
   Genes: WP_056139032.1 or WP_056145495.1
   MetaNetX MNXR95308

3. Acyl-CoA dehydrogenase (octanoyl-CoA) (ACOAD3), EC 1.3.99.3
   NAD+ + Octanoyl-CoA (n-C8:0CoA) <=> H+ + NADH + Trans-Oct-2-enoyl-CoA  (cytosol)
   Genes: WP_056139032.1 or WP_056145495.1
   MetaNetX MNXR95310

4. Fatty acid  CoA ligase  tetradecanoate (FACOAL140)
   ATP + CoA + Tetradecanoate (n-C14:0) => AMP + Diphosphate + Tetradecanoyl-CoA (n-C14:0CoA)  (cytosol)
   Genes: WP_056137517.1 or WP_056139706.1
   MetaNetX MNXR99145

5. Acyl-CoA dehydrogenase (tetradecanoyl-CoA) (ACOAD6), EC 1.3.99.3
   NAD+ + Tetradecanoyl-CoA (n-C14:0CoA) <=> H+ + NADH + Trans-Tetradec-2-enoyl-CoA  (cytosol)
   Genes: WP_056139032.1 or WP_056145495.1
   MetaNetX MNXR95315

6. HBCH
   (S)-3-Hydroxybutanoyl-CoA + 4 H+ => Crotonyl-CoA + H2O  (cytosol)
   Genes: WP_056143351.1